Galactose metabolism in Azospirillum brasilense
Subsystem of KBase model GCF_001315015.1, a genome-scale metabolic model of Azospirillum brasilense. It holds 9 reactions and 16 genes.
The model file names no subsystems; reactions are grouped by the subsystem or pathway that their identifiers have in BiGG, VMH, KEGG or MetaCyc, so a group may be only a fragment of its pathway.

1. ATP:D-tagatose-6-phosphate 1-phosphotransferase (rxn02314_c0), EC 2.7.1.11, 2.7.1.144, 2.7.1.56
   ATP + D-Tagatose 6-phosphate ⇌ ADP + H+ + D-Tagatose 1,6-biphosphate  (cytosol)
   Genes: (AMK58_RS25880 and AMK58_RS28235) or AMK58_RS05135

2. UDPglucose 4-epimerase (rxn00214_c0), EC 5.1.3.2
   UDP-glucose ⇌ UDP-galactose  (cytosol)
   Genes: AMK58_RS09230 and AMK58_RS23065 and AMK58_RS09245 and AMK58_RS19930 and AMK58_RS22045 and AMK58_RS22040 and AMK58_RS20070 and AMK58_RS28830

3. UDP-D-galactopyranose furanomutase (rxn00358_c0), EC 5.4.99.9
   UDP-galactose ⇌ UDP-D-galacto-1,4-furanose  (cytosol)
   Genes: AMK58_RS21300 and AMK58_RS25000

4. ATP:2-dehydro-3-deoxy-galactonokinase (rxn02429_c0), EC 2.7.1.178, 2.7.1.58
   ATP + 2-Dehydro-3-deoxy-D-galactonate ⇌ ADP + H+ + 2-Dehydro-3-deoxy-D-galactonate 6-phosphate  (cytosol)
   Genes: AMK58_RS22735

5. 2-dehydro-3-deoxy-D-galactonate-6-phosphate D-glyceraldehyde-3-phosphate-lyase (pyruvate-forming) (rxn00783_c0), EC 4.1.2.21, 4.1.2.55
   2-Dehydro-3-deoxy-D-galactonate 6-phosphate ⇌ Pyruvate + Glyceraldehyde3-phosphate  (cytosol)
   Genes: AMK58_RS22740

6. a-galactosidase (stachyose) (rxn02596_c0), EC 3.2.1.22
   H2O + Stachyose → Galactose + Melitose  (cytosol)
   Genes: AMK58_RS23575

7. melibiose galactohydrolase (rxn00817_c0), EC 3.2.1.22
   H2O + Melibiose ⇌ D-Glucose + Galactose  (cytosol)
   Genes: AMK58_RS23575

8. Raffinose galactohydrolase (rxn00818_c0), EC 3.2.1.22
   H2O + Melitose → Sucrose + Galactose  (cytosol)
   Genes: AMK58_RS23575

9. rxn03838 (rxn03838_c0), EC 3.2.1.22
   H2O + Manninotriose → Galactose + Melibiose  (cytosol)
   Genes: AMK58_RS23575

Genes: AMK58_RS25880, AMK58_RS28235, AMK58_RS05135, AMK58_RS09230, AMK58_RS23065, AMK58_RS09245, AMK58_RS19930, AMK58_RS22045, AMK58_RS22040, AMK58_RS20070, AMK58_RS28830, AMK58_RS22735, AMK58_RS21300, AMK58_RS25000, AMK58_RS23575, AMK58_RS22740